Streptomycin biosynthesis in Candidatus Sysuimicrobiota bacterium CSP1-3
Subsystem of 1640515.0 (lanl/friendlyNets), a genome-scale metabolic model of Candidatus Sysuimicrobiota bacterium CSP1-3. It holds 5 reactions and 8 genes.
The model file names no subsystems; reactions are grouped by the subsystem or pathway that their identifiers have in BiGG, VMH, KEGG or MetaCyc, so a group may be only a fragment of its pathway.

1. dTTP:alpha-D-glucose-1-phosphate thymidylyltransferase, EC 2.7.7.24
   Glucose-1-phosphate + TTP -> PPi + dTDPglucose  (cytosol)
   Genes: KRT76464.1 or KRT76281.1

2. dTDPglucose 4,6-hydro-lyase, EC 4.2.1.46
   dTDPglucose -> dTDP-4-oxo-6-deoxy-D-glucose + H2O  (cytosol)
   Genes: KRT76283.1

3. 1D-myo-Inositol 3-phosphate phosphohydrolase, EC 3.1.3.25
   Inositol 3-phosphate + H2O -> Phosphate + L-Inositol  (cytosol)
   Genes: KRT77810.1

4. myo-Inositol:NAD+ 2-oxidoreductase, EC 1.1.1.18
   NAD + L-Inositol <-> 2-Inosose + NADH + H+  (cytosol)
   Genes: KRT76958.1 or KRT76238.1 or KRT76959.1

5. ATP:D-glucose 6-phosphotransferase, EC 2.7.1.1, 2.7.1.2
   ATP + D-Glucose -> D-glucose-6-phosphate + ADP + H+  (cytosol)
   Genes: KRT77166.1